One subsystem of AGORA2 Bifidobacterium breve DPC 6330, a genome-scale metabolic model of Bifidobacterium breve DPC 6330, version 2.01: 6 reactions and 3 genes.

1. ATP:1D-Myo-Inositol-1, 3, 4-Trisphosphate 5-Phosphotransferase, EC 2.7.1.159
   ATP + 1D-myo-inositol 1,3,4-trisphosphate(6-) -> ADP + proton + 1D-myo-inositol 1,3,4,5-tetrakisphosphate(8-)  (cytosol)
   Genes: ISE_RS0100255

2. Inositol-1, 3, 4-Trisphosphate 6-Kinase, EC 2.7.1.134
   ATP + 1D-myo-inositol 1,3,4-trisphosphate(6-) -> ADP + proton + myo-inositol 1,3,4,6-tetrakisphosphate(8-)  (cytosol)
   Genes: ISE_RS0100255

3. Myo-Inositol 1-Phosphatase, EC 3.1.3.25
   Water + 1D-myo-inositol 1-phosphate(2-) -> myo-inositol + hydrogenphosphate  (cytosol)
   Genes: ISE_RS0109845

4. Myo-Inositol 3-Phosphatase, EC 3.1.3.25
   Water + 1D-myo-inositol 3-phosphate(2-) -> myo-inositol + hydrogenphosphate  (cytosol)
   Genes: ISE_RS0109845

5. Myo-Inositol 4-Phosphatase, EC 3.1.3.25
   Water + 1D-myo-inositol 4-phosphate(2-) -> myo-inositol + hydrogenphosphate  (cytosol)
   Genes: ISE_RS0109845

6. myo-Inositol-hexakisphosphate 6-phosphohydrolase
   Water + myo-inositol hexakisphosphate(12-) <-> myo-inositol 1,3,4,5,6-pentakisphosphate(10-) + hydrogenphosphate  (cytosol)
   Genes: ISE_RS0109900

Genes: ISE_RS0100255, ISE_RS0109845, ISE_RS0109900

Subsystem: Inositol phosphate metabolism